Vitamin B6 metabolism in Lacticaseibacillus rhamnosus
Subsystem of Lactobacillus rhamnosus strain 708_LRHA (Tjmoutinho/Lactobacillus), a genome-scale metabolic model of Lacticaseibacillus rhamnosus. It holds 6 reactions and 4 genes.
The model file names no subsystems; reactions are grouped by the subsystem or pathway that their identifiers have in BiGG, VMH, KEGG or MetaCyc, so a group may be only a fragment of its pathway.

1. D-erythrose 4-phosphate:NAD+ oxidoreductase (rxn01331_c), EC 1.2.1.72
   H2O + NAD + D-Erythrose4-phosphate → NADH + 2 H+ + 4-Phosphoerythronate  (cytosol)
   Genes: 47715__SBML_DOTnSBML_DOT__peg_._640

2. ATP:pyridoxal 5'-phosphotransferase (rxn00124_c), EC 2.7.1.35
   ATP + Pyridoxal ⇌ ADP + Pyridoxal phosphate + H+  (cytosol)
   Genes: 47715__SBML_DOTnSBML_DOT__peg_._2387 or 47715__SBML_DOTnSBML_DOT__peg_._2651

3. O-Phospho-4-hydroxy-L-threonine phospho-lyase (adding water) (rxn03446_c), EC 4.2.3.1
   H2O + 4-(Phosphonooxy)-threonine → Phosphate + 4-Hydroxy-L-threonine  (cytosol)
   Genes: 47715__SBML_DOTnSBML_DOT__peg_._2652

4. ATP:pyridoxine 5'-phosphotransferase (rxn01396_c), EC 2.7.1.-, 2.7.1.35
   ATP + Pyridoxol ⇌ ADP + H+ + Pyridoxine phosphate  (cytosol)
   Genes: 47715__SBML_DOTnSBML_DOT__peg_._2387 or 47715__SBML_DOTnSBML_DOT__peg_._2651

5. ATP:pyridoxal 5'-phosphotransferase (rxn01807_c), EC 2.7.1.35
   ATP + PM ⇌ ADP + H+ + Pyridoxamine phosphate  (cytosol)
   Genes: 47715__SBML_DOTnSBML_DOT__peg_._2387 or 47715__SBML_DOTnSBML_DOT__peg_._2651

6. Pyridoxal 5-phosphate synthase (rxn05144_c)
   L-Glutamine + Glyceraldehyde3-phosphate + D-Ribulose5-phosphate → 3 H2O + Phosphate + Pyridoxal phosphate + L-Glutamate + H+  (cytosol)

Genes: 47715__SBML_DOTnSBML_DOT__peg_._640, 47715__SBML_DOTnSBML_DOT__peg_._2387, 47715__SBML_DOTnSBML_DOT__peg_._2651, 47715__SBML_DOTnSBML_DOT__peg_._2652